Cardiolipin Biosynthesis CL(a-13:0/i-14:0/i-17:0/i-14:0) (SMP0046104, PW047010)

Organism: Homo sapiens
Category: Disease

Summary
Cardiolipin (CL) is an important component of the inner mitochondrial membrane where it constitutes about 20% of the total lipid composition. It is essential for the optimal function of numerous enzymes that are involved in mitochondrial energy metabolism. (Wikipedia) Cardiolipin biosynthesis occurs mainly in the mitochondria, but there also exists an alternative synthesis route for CDP-diacylglycerol that takes place in the endoplasmic reticulum. This second route may supplement this pathway. All membrane-localized enzymes are coloured dark green in the image. First, dihydroxyacetone phosphate (or glycerone phosphate) from glycolysis is used by the cytosolic enzyme glycerol-3-phosphate dehydrogenase [NAD(+)] to synthesize sn-glycerol 3-phosphate. Second, the mitochondrial outer membrane enzyme glycerol-3-phosphate acyltransferase esterifies an acyl-group to the sn-1 position of sn-glycerol 3-phosphate to form 1-acyl-sn-glycerol 3-phosphate (lysophosphatidic acid or LPA). Third, the enzyme 1-acyl-sn-glycerol-3-phosphate acyltransferase converts LPA into phosphatidic acid (PA or 1,2-diacyl-sn-glycerol 3-phosphate) by esterifying an acyl-group to the sn-2 position of the glycerol backbone. PA is then transferred to the inner mitochondrial membrane to continue cardiolipin synthesis. Fourth, magnesium-dependent phosphatidate cytidylyltransferase catalyzes the conversion of PA into CDP-diacylglycerol. Fifth, CDP-diacylglycerol--glycerol-3-phosphate 3-phosphatidyltransferase synthesizes phosphatidylglycerophosphate (PGP). Sixth, phosphatidylglycerophosphatase and protein-tyrosine phosphatase dephosphorylates PGP to form phosphatidylglycerol (PG). Last, cardiolipin synthase catalyzes the synthesis of cardiolipin by transferring a phosphatidyl group from a second CDP-diacylglycerol to PG. It requires a divalent metal cation cofactor. Newly synthesized cardiolipins undergo remodeling, a process carried out by the enzyme tafazzin. A mutated tafazzin gene disrupts this post-synthetic remodeling and causes Barth syndrome (BTHS), an X-linked human disease (PMID: 16973164). BTHS patients seem to lack acyl specificity and consequently, many potential cardiolipin species can exist (PMID: 16226238).

Steps
1. NADH + Dihydroxyacetone phosphate + Hydrogen Ion => NAD + Glycerol 3-phosphate; catalysed by Glycerol-3-phosphate dehydrogenase [NAD(+)], cytoplasmic (GPD1)
2. Anteisotridecanoyl-CoA + Glycerol 3-phosphate => Coenzyme A + LPA(a-13:0/0:0); catalysed by Glycerol-3-phosphate acyltransferase 1, mitochondrial (GPAM)
3. LPA(a-13:0/0:0) + Isotetradecanoyl-CoA => Coenzyme A + PA(a-13:0/i-14:0); catalysed by 1-acyl-sn-glycerol-3-phosphate acyltransferase epsilon (AGPAT5)
4. Cytidine triphosphate + PA(a-13:0/i-14:0) => CDP-DG(a-13:0/i-14:0) + Pyrophosphate; catalysed by Phosphatidate cytidylyltransferase 2 (CDS2); EC 2.7.7.41
5. CDP-DG(a-13:0/i-14:0) + Glycerol 3-phosphate => Cytidine monophosphate + PGP(a-13:0/i-14:0); catalysed by CDP-diacylglycerol--glycerol-3-phosphate 3-phosphatidyltransferase, mitochondrial (PGS1); EC 2.7.8.5
6. Water + PGP(a-13:0/i-14:0) => PG(a-13:0/i-14:0) + Phosphate; catalysed by Phosphatidylglycerophosphatase and protein-tyrosine phosphatase 1 (PTPMT1)
7. CDP-DG(i-17:0/i-14:0) + PG(a-13:0/i-14:0) => Cytidine monophosphate + CL(a-13:0/i-14:0/i-17:0/i-14:0); catalysed by Cardiolipin synthase (CRLS1)

Linked pathways
Glycolysis via Dihydroxyacetone phosphate

Proteins
Phosphatidate cytidylyltransferase 2 (CDS2, O95674); Cardiolipin synthase (CRLS1, Q9UJA2); CDP-diacylglycerol--glycerol-3-phosphate 3-phosphatidyltransferase, mitochondrial (PGS1, Q32NB8); Glycerol-3-phosphate acyltransferase 1, mitochondrial (GPAM, Q9HCL2); Glycerol-3-phosphate dehydrogenase [NAD(+)], cytoplasmic (GPD1, P21695); Phosphatidylglycerophosphatase and protein-tyrosine phosphatase 1 (PTPMT1, Q8WUK0); 1-acyl-sn-glycerol-3-phosphate acyltransferase epsilon (AGPAT5, Q9NUQ2)

Metabolites
Anteisotridecanoyl-CoA; CDP-DG(a-13:0/i-14:0); CDP-DG(i-17:0/i-14:0); CL(a-13:0/i-14:0/i-17:0/i-14:0); Coenzyme A; Cytidine monophosphate; Cytidine triphosphate; Dihydroxyacetone phosphate; Glycerol 3-phosphate; Hydrogen Ion; Isotetradecanoyl-CoA; LPA(a-13:0/0:0); NAD; NADH; PA(a-13:0/i-14:0); PG(a-13:0/i-14:0); PGP(a-13:0/i-14:0); Phosphate; Pyrophosphate; Water

References
PMID 16678169, PMID 21173190, PMID 22409430, PMID 18238778, PMID 16460752, PMID 24549054, PMID 7772607, PMID 14702039, PMID 17974005